bin_006 (David-Lee86/min-com-choc): heme b biosynthesis V (aerobic)
Organism: an organism or community that the file does not name
4 reactions and 7 genes.

reaction | equation | compartment | EC | gene rule | PMID
UROGENDECARBOX-RXN: Uroporphyrinogen-III carboxy-lyase | uroporphyrinogen-III + 4 H+ → coproporphyrinogen III + 4 CO2 | cytosol | - | bin_006_contig47_9894_10967_- | -
RXN0-1461: Coproporphyrinogen:oxygen oxidoreductase(decarboxylating) | coproporphyrinogen III + dioxygen + 2 H+ → protoporphyrinogen IX + 2 CO2 + 2 H2O | cytosol | - | (bin_006_contig52_55679_55984_+) or (bin_006_contig52_55453_55674_+) or (bin_006_contig52_55837_56316_+) | -
RXN-21483 | 3 a ubiquinone + protoporphyrinogen IX → 3 a ubiquinol + protoporphyrin IX | cytosol | - | bin_006_contig62_3259_3801_- | -
PROTOHEMEFERROCHELAT-RXN: Protoporphyrin ferro-lyase | protoporphyrin IX + Fe2+ → protoheme + 2 H+ | cytosol | - | (bin_006_contig33_102493_103029_+) or (bin_006_contig33_102125_102490_+) | -